Model Exported from COBRA Toolbox (hongzhonglu/yeast_GEM_multi_omics_analysis): Transport [c, gm]
Organism: Saccharomyces cerevisiae S288C
6 reactions.

- H2O (s_0803) ⇌ H2O (s_2994) in the cytoplasm. H2O transport, cytoplasm-Golgi membrane, no gene assigned.
- phosphate (s_1322) ⇌ phosphate (s_2995) in the cytoplasm. phosphate transport, cytoplasm-Golgi membrane, no gene assigned.
- H+ (s_0794) ⇌ H+ (s_3146) in the cytoplasm. H+ transport, cytoplasm-Golgi membrane, no gene assigned.
- CO2 (s_0456) ⇌ CO2 (s_3147) in the cytoplasm. carbon dioxide transport, cytoplasm-Golgi membrane, no gene assigned.
- ATP (s_0434) ⇌ ATP (s_3359) in the cytoplasm. ATP transport, cytoplasm-Golgi membrane, no gene assigned.
- ADP (s_0394) ⇌ ADP (s_3360) in the cytoplasm. ADP transport, cytoplasm-Golgi membrane, no gene assigned.